# Cardiolipin Biosynthesis CL(11:0/13:0/i-18:0/a-21:0) (SMP0258282)

Organism: Mus musculus
Category: Metabolite Pathway / Metabolic

## Description
Cardiolipin (CL) is an important component of the inner mitochondrial membrane where it constitutes about 20% of the total lipid composition. It is essential for the optimal function of numerous enzymes that are involved in mitochondrial energy metabolism (Wikipedia). Cardiolipin biosynthesis occurs mainly in the mitochondria, but there also exists an alternative synthesis route for CDP-diacylglycerol that takes place in the endoplasmic reticulum. This second route may supplement this pathway. All membrane-localized enzymes are coloured dark green in the image. First, dihydroxyacetone phosphate (or glycerone phosphate) from glycolysis is used by the cytosolic enzyme glycerol-3-phosphate dehydrogenase [NAD(+)] to synthesize sn-glycerol 3-phosphate. Second, the mitochondrial outer membrane enzyme glycerol-3-phosphate acyltransferase esterifies an acyl-group to the sn-1 position of sn-glycerol 3-phosphate to form 1-acyl-sn-glycerol 3-phosphate (lysophosphatidic acid or LPA). Third, the enzyme 1-acyl-sn-glycerol-3-phosphate acyltransferase converts LPA into phosphatidic acid (PA or 1,2-diacyl-sn-glycerol 3-phosphate) by esterifying an acyl-group to the sn-2 position of the glycerol backbone. PA is then transferred to the inner mitochondrial membrane to continue cardiolipin synthesis. Fourth, magnesium-dependent phosphatidate cytidylyltransferase catalyzes the conversion of PA into CDP-diacylglycerol. Fifth, CDP-diacylglycerol--glycerol-3-phosphate 3-phosphatidyltransferase synthesizes phosphatidylglycerophosphate (PGP). Sixth, phosphatidylglycerophosphatase and protein-tyrosine phosphatase dephosphorylates PGP to form phosphatidylglycerol (PG). Last, cardiolipin synthase catalyzes the synthesis of cardiolipin by transferring a phosphatidyl group from a second CDP-diacylglycerol to PG. It requires a divalent metal cation cofactor.

## Reactions among these elements
1. Dihydroxyacetone phosphate + NADH => Glycerol 3-phosphate + NAD; catalyst: Glycerol-3-phosphate dehydrogenase [NAD(+)], cytoplasmic (Gpd1)

## Proteins
Glycerol-3-phosphate dehydrogenase [NAD(+)], cytoplasmic (Gpd1, P13707); Glycerol-3-phosphate dehydrogenase [NAD(+)], cytoplasmic (Gpd1, Q5DTS5); 1-Acyl-sn-glycerol-3-phosphate acyltransferase epsilon (Agpat5, Q9D1E8); 1-acyl-sn-glycerol-3-phosphate acyltransferase epsilon (Agpat5, Q8CGN6); Phosphatidate cytidylyltransferase 2 (Cds2, Q99L43); Phosphatidate cytidylyltransferase 2 (Cds2, Q6NSU1); CDP-diacylglycerol--glycerol-3-phosphate 3-phosphatidyltransferase, mitochondrial (Pgs1, Q8BHF7); CDP-diacylglycerol--glycerol-3-phosphate 3-phosphatidyltransferase, mitochondrial (Pgs1, Q8R4R7); Phosphatidylglycerophosphatase and protein-tyrosine phosphatase 1 (Ptpmt1, Q66GT5); Phosphatidylglycerophosphatase and protein-tyrosine phosphatase 1 (Ptpmt1, Q9D622); Glycerol-3-phosphate acyltransferase; Cardiolipin synthase

## Genes in the diagram
Gpam, Crls1

## Metabolites
CDP-DG(i-18:0/a-21:0); Coenzyme A; Cytidine monophosphate; Cytidine triphosphate; Dihydroxyacetone phosphate; Glycerol 3-phosphate; Hydrogen Ion; NAD; NADH; PG(16:0/16:0); Phosphate; Pyrophosphate; Tridecanoyl-CoA; Undecanoyl-CoA; Water

## References
PMID 3027100, PMID 3755721, PMID 3015943, PMID 1721057, PMID 16682971, PMID 16141072